A. shahii H1 (complicatedZ/CGP): Propanoate metabolism
Organism: an organism or community that the file does not name
4 reactions and 8 genes.
The model file names no subsystems; reactions are grouped by the subsystem or pathway that their identifiers have in BiGG, VMH, KEGG or MetaCyc, so a group may be only a fragment of its pathway.

reaction | equation | compartment | EC | gene rule | PMID
rxn00672_c0: (S)-methylmalonyl-CoA carboxy-lyase (propanoyl-CoA-forming) | H+ + D-methylmalonyl-CoA => CO2 + Propionyl-CoA | cytosol | 4.1.1.41, 4.1.1.94, 7.2.4.3 | MIGLMCHO_00170 or MIGLMCHO_02812 or MIGLMCHO_02815 | -
rxn04794_c0: propanoyl-CoA:formate C-propanoyltransferase | CoA + 2-Oxobutyrate <=> Formate + Propionyl-CoA | cytosol | 2.3.1.-, 2.3.1.54 | MIGLMCHO_00304 or MIGLMCHO_00703 | -
rxn00748_c0: glycerone-phosphate phosphate-lyase (methylglyoxal-forming) | Glycerone-phosphate => Phosphate + 2-Oxopropanal | cytosol | 4.2.3.3 | MIGLMCHO_01523 | -
rxn01832_c0: aldose reductase (methylglyoxal) | NADPH + H+ + 2-Oxopropanal <=> NADP + Acetol | cytosol | 1.1.1.- | MIGLMCHO_01149 or MIGLMCHO_01920 | -